The Consensus Genome-Scale Metabolic Model of Yeast (hongzhonglu/digital_cell_course): SLIME reaction (part 1 of 2)
Organism: Saccharomyces cerevisiae S288C
188 reactions.

1. inositol-P-ceramide B' (C24) [Golgi] SLIME rxn
   inositol-P-ceramide B' (C24) [Golgi] -> 0.910264 inositol-P-ceramide backbone [Golgi] + 0.284483 C18:0 chain [cytoplasm] + 0.368644 C24:0 chain [cytoplasm]
   Note: pseudo-reaction part of the SLIMEr formalism (PR #112); units in mg/gDWh

2. lipid chain pseudoreaction
   0.00808584 C16:0 chain + 0.0237302 C16:1 chain + 0.00226632 C18:0 chain + 0.00870664 C18:1 chain -> lipid chain  (cytoplasm)
   Note: pseudo-reaction part of the SLIMEr formalism (PR #112); units in mg/gDWh

3. inositol-P-ceramide B' (C26) [Golgi] SLIME rxn
   inositol-P-ceramide B' (C26) [Golgi] -> 0.938317 inositol-P-ceramide backbone [Golgi] + 0.284483 C18:0 chain [cytoplasm] + 0.396698 C26:0 chain [cytoplasm]
   Note: pseudo-reaction part of the SLIMEr formalism (PR #112); units in mg/gDWh

4. inositol-P-ceramide C (C24) [Golgi] SLIME rxn
   inositol-P-ceramide C (C24) [Golgi] -> 0.926263 inositol-P-ceramide backbone [Golgi] + 0.284483 C18:0 chain [cytoplasm] + 0.368644 C24:0 chain [cytoplasm]
   Note: pseudo-reaction part of the SLIMEr formalism (PR #112); units in mg/gDWh

5. inositol-P-ceramide C (C26) [Golgi] SLIME rxn
   inositol-P-ceramide C (C26) [Golgi] -> 0.954317 inositol-P-ceramide backbone [Golgi] + 0.284483 C18:0 chain [cytoplasm] + 0.396698 C26:0 chain [cytoplasm]
   Note: pseudo-reaction part of the SLIMEr formalism (PR #112); units in mg/gDWh

6. inositol-P-ceramide A (C24) [Golgi] SLIME rxn
   inositol-P-ceramide A (C24) [Golgi] -> 0.894264 inositol-P-ceramide backbone [Golgi] + 0.284483 C18:0 chain [cytoplasm] + 0.368644 C24:0 chain [cytoplasm]
   Note: pseudo-reaction part of the SLIMEr formalism (PR #112); units in mg/gDWh

7. inositol-P-ceramide A (C26) [Golgi] SLIME rxn
   inositol-P-ceramide A (C26) [Golgi] -> 0.922318 inositol-P-ceramide backbone [Golgi] + 0.284483 C18:0 chain [cytoplasm] + 0.396698 C26:0 chain [cytoplasm]
   Note: pseudo-reaction part of the SLIMEr formalism (PR #112); units in mg/gDWh

8. inositol-P-ceramide B (C24) [Golgi] SLIME rxn
   inositol-P-ceramide B (C24) [Golgi] -> 0.910264 inositol-P-ceramide backbone [Golgi] + 0.284483 C18:0 chain [cytoplasm] + 0.368644 C24:0 chain [cytoplasm]
   Note: pseudo-reaction part of the SLIMEr formalism (PR #112); units in mg/gDWh

9. inositol-P-ceramide B (C26) [Golgi] SLIME rxn
   inositol-P-ceramide B (C26) [Golgi] -> 0.938317 inositol-P-ceramide backbone [Golgi] + 0.284483 C18:0 chain [cytoplasm] + 0.396698 C26:0 chain [cytoplasm]
   Note: pseudo-reaction part of the SLIMEr formalism (PR #112); units in mg/gDWh

10. inositol-P-ceramide D (C24) [Golgi] SLIME rxn
   inositol-P-ceramide D (C24) [Golgi] -> 0.942262 inositol-P-ceramide backbone [Golgi] + 0.284483 C18:0 chain [cytoplasm] + 0.368644 C24:0 chain [cytoplasm]
   Note: pseudo-reaction part of the SLIMEr formalism (PR #112); units in mg/gDWh

11. inositol-P-ceramide D (C26) [Golgi] SLIME rxn
   inositol-P-ceramide D (C26) [Golgi] -> 0.970316 inositol-P-ceramide backbone [Golgi] + 0.284483 C18:0 chain [cytoplasm] + 0.396698 C26:0 chain [cytoplasm]
   Note: pseudo-reaction part of the SLIMEr formalism (PR #112); units in mg/gDWh

12. inositol phosphomannosylinositol phosphoceramide A (C24) [Golgi] SLIME rxn
   inositol phosphomannosylinositol phosphoceramide A (C24) [Golgi] -> 1.29853 inositol phosphomannosylinositol phosphoceramide backbone [Golgi] + 0.284483 C18:0 chain [cytoplasm] + 0.368644 C24:0 chain [cytoplasm]
   Note: pseudo-reaction part of the SLIMEr formalism (PR #112); units in mg/gDWh

13. inositol phosphomannosylinositol phosphoceramide A (C26) [Golgi] SLIME rxn
   inositol phosphomannosylinositol phosphoceramide A (C26) [Golgi] -> 1.32658 inositol phosphomannosylinositol phosphoceramide backbone [Golgi] + 0.284483 C18:0 chain [cytoplasm] + 0.396698 C26:0 chain [cytoplasm]
   Note: pseudo-reaction part of the SLIMEr formalism (PR #112); units in mg/gDWh

14. inositol phosphomannosylinositol phosphoceramide B' (C24) [Golgi] SLIME rxn
   inositol phosphomannosylinositol phosphoceramide B' (C24) [Golgi] -> 1.31453 inositol phosphomannosylinositol phosphoceramide backbone [Golgi] + 0.284483 C18:0 chain [cytoplasm] + 0.368644 C24:0 chain [cytoplasm]
   Note: pseudo-reaction part of the SLIMEr formalism (PR #112); units in mg/gDWh

15. inositol phosphomannosylinositol phosphoceramide B' (C26) [Golgi] SLIME rxn
   inositol phosphomannosylinositol phosphoceramide B' (C26) [Golgi] -> 1.34258 inositol phosphomannosylinositol phosphoceramide backbone [Golgi] + 0.284483 C18:0 chain [cytoplasm] + 0.396698 C26:0 chain [cytoplasm]
   Note: pseudo-reaction part of the SLIMEr formalism (PR #112); units in mg/gDWh

16. inositol phosphomannosylinositol phosphoceramide B (C24) [Golgi] SLIME rxn
   inositol phosphomannosylinositol phosphoceramide B (C24) [Golgi] -> 1.31453 inositol phosphomannosylinositol phosphoceramide backbone [Golgi] + 0.284483 C18:0 chain [cytoplasm] + 0.368644 C24:0 chain [cytoplasm]
   Note: pseudo-reaction part of the SLIMEr formalism (PR #112); units in mg/gDWh

17. inositol phosphomannosylinositol phosphoceramide B (C26) [Golgi] SLIME rxn
   inositol phosphomannosylinositol phosphoceramide B (C26) [Golgi] -> 1.34258 inositol phosphomannosylinositol phosphoceramide backbone [Golgi] + 0.284483 C18:0 chain [cytoplasm] + 0.396698 C26:0 chain [cytoplasm]
   Note: pseudo-reaction part of the SLIMEr formalism (PR #112); units in mg/gDWh

18. inositol phosphomannosylinositol phosphoceramide C (C24) [Golgi] SLIME rxn
   inositol phosphomannosylinositol phosphoceramide C (C24) [Golgi] -> 1.33053 inositol phosphomannosylinositol phosphoceramide backbone [Golgi] + 0.284483 C18:0 chain [cytoplasm] + 0.368644 C24:0 chain [cytoplasm]
   Note: pseudo-reaction part of the SLIMEr formalism (PR #112); units in mg/gDWh

19. inositol phosphomannosylinositol phosphoceramide C (C26) [Golgi] SLIME rxn
   inositol phosphomannosylinositol phosphoceramide C (C26) [Golgi] -> 1.35858 inositol phosphomannosylinositol phosphoceramide backbone [Golgi] + 0.284483 C18:0 chain [cytoplasm] + 0.396698 C26:0 chain [cytoplasm]
   Note: pseudo-reaction part of the SLIMEr formalism (PR #112); units in mg/gDWh

20. inositol phosphomannosylinositol phosphoceramide D (C24) [Golgi] SLIME rxn
   inositol phosphomannosylinositol phosphoceramide D (C24) [Golgi] -> 1.34653 inositol phosphomannosylinositol phosphoceramide backbone [Golgi] + 0.284483 C18:0 chain [cytoplasm] + 0.368644 C24:0 chain [cytoplasm]
   Note: pseudo-reaction part of the SLIMEr formalism (PR #112); units in mg/gDWh

21. inositol phosphomannosylinositol phosphoceramide D (C26) [Golgi] SLIME rxn
   inositol phosphomannosylinositol phosphoceramide D (C26) [Golgi] -> 1.37458 inositol phosphomannosylinositol phosphoceramide backbone [Golgi] + 0.284483 C18:0 chain [cytoplasm] + 0.396698 C26:0 chain [cytoplasm]
   Note: pseudo-reaction part of the SLIMEr formalism (PR #112); units in mg/gDWh

22. mannosylinositol phosphorylceramide B' (C24) [Golgi] SLIME rxn
   mannosylinositol phosphorylceramide B' (C24) [Golgi] -> 1.07241 mannosylinositol phosphorylceramide backbone [Golgi] + 0.284483 C18:0 chain [cytoplasm] + 0.368644 C24:0 chain [cytoplasm]
   Note: pseudo-reaction part of the SLIMEr formalism (PR #112); units in mg/gDWh

23. mannosylinositol phosphorylceramide B' (C26) [Golgi] SLIME rxn
   mannosylinositol phosphorylceramide B' (C26) [Golgi] -> 1.10046 mannosylinositol phosphorylceramide backbone [Golgi] + 0.284483 C18:0 chain [cytoplasm] + 0.396698 C26:0 chain [cytoplasm]
   Note: pseudo-reaction part of the SLIMEr formalism (PR #112); units in mg/gDWh

24. mannosylinositol phosphorylceramide C (C24) [Golgi] SLIME rxn
   mannosylinositol phosphorylceramide C (C24) [Golgi] -> 1.08841 mannosylinositol phosphorylceramide backbone [Golgi] + 0.284483 C18:0 chain [cytoplasm] + 0.368644 C24:0 chain [cytoplasm]
   Note: pseudo-reaction part of the SLIMEr formalism (PR #112); units in mg/gDWh

25. mannosylinositol phosphorylceramide C (C26) [Golgi] SLIME rxn
   mannosylinositol phosphorylceramide C (C26) [Golgi] -> 1.11646 mannosylinositol phosphorylceramide backbone [Golgi] + 0.284483 C18:0 chain [cytoplasm] + 0.396698 C26:0 chain [cytoplasm]
   Note: pseudo-reaction part of the SLIMEr formalism (PR #112); units in mg/gDWh

26. mannosylinositol phosphorylceramide A (C24) [Golgi] SLIME rxn
   mannosylinositol phosphorylceramide A (C24) [Golgi] -> 1.05641 mannosylinositol phosphorylceramide backbone [Golgi] + 0.284483 C18:0 chain [cytoplasm] + 0.368644 C24:0 chain [cytoplasm]
   Note: pseudo-reaction part of the SLIMEr formalism (PR #112); units in mg/gDWh

27. mannosylinositol phosphorylceramide A (C26) [Golgi] SLIME rxn
   mannosylinositol phosphorylceramide A (C26) [Golgi] -> 1.08446 mannosylinositol phosphorylceramide backbone [Golgi] + 0.284483 C18:0 chain [cytoplasm] + 0.396698 C26:0 chain [cytoplasm]
   Note: pseudo-reaction part of the SLIMEr formalism (PR #112); units in mg/gDWh

28. mannosylinositol phosphorylceramide B (C24) [Golgi] SLIME rxn
   mannosylinositol phosphorylceramide B (C24) [Golgi] -> 1.07241 mannosylinositol phosphorylceramide backbone [Golgi] + 0.284483 C18:0 chain [cytoplasm] + 0.368644 C24:0 chain [cytoplasm]
   Note: pseudo-reaction part of the SLIMEr formalism (PR #112); units in mg/gDWh

29. mannosylinositol phosphorylceramide B (C26) [Golgi] SLIME rxn
   mannosylinositol phosphorylceramide B (C26) [Golgi] -> 1.10046 mannosylinositol phosphorylceramide backbone [Golgi] + 0.284483 C18:0 chain [cytoplasm] + 0.396698 C26:0 chain [cytoplasm]
   Note: pseudo-reaction part of the SLIMEr formalism (PR #112); units in mg/gDWh

30. mannosylinositol phosphorylceramide D (C24) [Golgi] SLIME rxn
   mannosylinositol phosphorylceramide D (C24) [Golgi] -> 1.1044 mannosylinositol phosphorylceramide backbone [Golgi] + 0.284483 C18:0 chain [cytoplasm] + 0.368644 C24:0 chain [cytoplasm]
   Note: pseudo-reaction part of the SLIMEr formalism (PR #112); units in mg/gDWh

31. mannosylinositol phosphorylceramide D (C26) [Golgi] SLIME rxn
   mannosylinositol phosphorylceramide D (C26) [Golgi] -> 1.13246 mannosylinositol phosphorylceramide backbone [Golgi] + 0.284483 C18:0 chain [cytoplasm] + 0.396698 C26:0 chain [cytoplasm]
   Note: pseudo-reaction part of the SLIMEr formalism (PR #112); units in mg/gDWh

32. 1-phosphatidyl-1D-myo-inositol (1-16:0, 2-16:1) [cytoplasm] SLIME rxn
   1-phosphatidyl-1D-myo-inositol (1-16:0, 2-16:1) -> 0.809028 1-phosphatidyl-1D-myo-inositol backbone + 0.256429 C16:0 chain + 0.254413 C16:1 chain  (cytoplasm)
   Note: pseudo-reaction part of the SLIMEr formalism (PR #112); units in mg/gDWh

33. lipid backbone pseudoreaction
   0.0069103 1-phosphatidyl-1D-myo-inositol backbone + 0.0265829 ergosterol + 0.0068058 ergosterol ester backbone + 0.0014801 fatty acid backbone + 0.0059508 phosphatidyl-L-serine backbone + 0.025783 phosphatidylcholine backbone + 0.0069293 phosphatidylethanolamine backbone + 0.0068571 triglyceride backbone -> lipid backbone  (cytoplasm)
   Note: pseudo-reaction part of the SLIMEr formalism (PR #112); units in mg/gDWh

34. 1-phosphatidyl-1D-myo-inositol (1-16:1, 2-16:1) [cytoplasm] SLIME rxn
   1-phosphatidyl-1D-myo-inositol (1-16:1, 2-16:1) -> 0.807012 1-phosphatidyl-1D-myo-inositol backbone + 0.508826 C16:1 chain  (cytoplasm)
   Note: pseudo-reaction part of the SLIMEr formalism (PR #112); units in mg/gDWh

35. 1-phosphatidyl-1D-myo-inositol (1-18:0, 2-16:1) [cytoplasm] SLIME rxn
   1-phosphatidyl-1D-myo-inositol (1-18:0, 2-16:1) -> 0.837082 1-phosphatidyl-1D-myo-inositol backbone + 0.254413 C16:1 chain + 0.284483 C18:0 chain  (cytoplasm)
   Note: pseudo-reaction part of the SLIMEr formalism (PR #112); units in mg/gDWh

36. 1-phosphatidyl-1D-myo-inositol (1-18:1, 2-16:1) [cytoplasm] SLIME rxn
   1-phosphatidyl-1D-myo-inositol (1-18:1, 2-16:1) -> 0.835066 1-phosphatidyl-1D-myo-inositol backbone + 0.254413 C16:1 chain + 0.282467 C18:1 chain  (cytoplasm)
   Note: pseudo-reaction part of the SLIMEr formalism (PR #112); units in mg/gDWh

37. 1-phosphatidyl-1D-myo-inositol (1-16:0, 2-18:1) [cytoplasm] SLIME rxn
   1-phosphatidyl-1D-myo-inositol (1-16:0, 2-18:1) -> 0.837082 1-phosphatidyl-1D-myo-inositol backbone + 0.256429 C16:0 chain + 0.282467 C18:1 chain  (cytoplasm)
   Note: pseudo-reaction part of the SLIMEr formalism (PR #112); units in mg/gDWh

38. 1-phosphatidyl-1D-myo-inositol (1-16:1, 2-18:1) [cytoplasm] SLIME rxn
   1-phosphatidyl-1D-myo-inositol (1-16:1, 2-18:1) -> 0.835066 1-phosphatidyl-1D-myo-inositol backbone + 0.254413 C16:1 chain + 0.282467 C18:1 chain  (cytoplasm)
   Note: pseudo-reaction part of the SLIMEr formalism (PR #112); units in mg/gDWh

39. 1-phosphatidyl-1D-myo-inositol (1-18:0, 2-18:1) [cytoplasm] SLIME rxn
   1-phosphatidyl-1D-myo-inositol (1-18:0, 2-18:1) -> 0.865136 1-phosphatidyl-1D-myo-inositol backbone + 0.284483 C18:0 chain + 0.282467 C18:1 chain  (cytoplasm)
   Note: pseudo-reaction part of the SLIMEr formalism (PR #112); units in mg/gDWh

40. 1-phosphatidyl-1D-myo-inositol (1-18:1, 2-18:1) [cytoplasm] SLIME rxn
   1-phosphatidyl-1D-myo-inositol (1-18:1, 2-18:1) -> 0.86312 1-phosphatidyl-1D-myo-inositol backbone + 0.564934 C18:1 chain  (cytoplasm)
   Note: pseudo-reaction part of the SLIMEr formalism (PR #112); units in mg/gDWh

41. ergosteryl palmitoleate [endoplasmic reticulum membrane] SLIME rxn
   ergosteryl palmitoleate [endoplasmic reticulum membrane] -> 0.633054 ergosterol ester backbone [endoplasmic reticulum membrane] + 0.254413 C16:1 chain [cytoplasm]
   Note: pseudo-reaction part of the SLIMEr formalism (PR #112); units in mg/gDWh

42. ergosteryl oleate [endoplasmic reticulum membrane] SLIME rxn
   ergosteryl oleate [endoplasmic reticulum membrane] -> 0.661108 ergosterol ester backbone [endoplasmic reticulum membrane] + 0.282467 C18:1 chain [cytoplasm]
   Note: pseudo-reaction part of the SLIMEr formalism (PR #112); units in mg/gDWh

43. palmitate [cytoplasm] SLIME rxn
   palmitate -> 0.255421 fatty acid backbone + 0.256429 C16:0 chain  (cytoplasm)
   Note: pseudo-reaction part of the SLIMEr formalism (PR #112); units in mg/gDWh

44. palmitoleate [cytoplasm] SLIME rxn
   palmitoleate -> 0.253405 fatty acid backbone + 0.254413 C16:1 chain  (cytoplasm)
   Note: pseudo-reaction part of the SLIMEr formalism (PR #112); units in mg/gDWh

45. stearate [cytoplasm] SLIME rxn
   stearate -> 0.283475 fatty acid backbone + 0.284483 C18:0 chain  (cytoplasm)
   Note: pseudo-reaction part of the SLIMEr formalism (PR #112); units in mg/gDWh

46. oleate [cytoplasm] SLIME rxn
   oleate -> 0.281459 fatty acid backbone + 0.282467 C18:1 chain  (cytoplasm)
   Note: pseudo-reaction part of the SLIMEr formalism (PR #112); units in mg/gDWh

47. phosphatidyl-L-serine (1-16:0, 2-16:1) [endoplasmic reticulum membrane] SLIME rxn
   phosphatidyl-L-serine (1-16:0, 2-16:1) [endoplasmic reticulum membrane] -> 0.733964 phosphatidyl-L-serine backbone [endoplasmic reticulum membrane] + 0.256429 C16:0 chain [cytoplasm] + 0.254413 C16:1 chain [cytoplasm]
   Note: pseudo-reaction part of the SLIMEr formalism (PR #112); units in mg/gDWh

48. phosphatidyl-L-serine (1-16:1, 2-16:1) [endoplasmic reticulum membrane] SLIME rxn
   phosphatidyl-L-serine (1-16:1, 2-16:1) [endoplasmic reticulum membrane] -> 0.731948 phosphatidyl-L-serine backbone [endoplasmic reticulum membrane] + 0.508826 C16:1 chain [cytoplasm]
   Note: pseudo-reaction part of the SLIMEr formalism (PR #112); units in mg/gDWh

49. phosphatidyl-L-serine (1-18:0, 2-16:1) [endoplasmic reticulum membrane] SLIME rxn
   phosphatidyl-L-serine (1-18:0, 2-16:1) [endoplasmic reticulum membrane] -> 0.762018 phosphatidyl-L-serine backbone [endoplasmic reticulum membrane] + 0.254413 C16:1 chain [cytoplasm] + 0.284483 C18:0 chain [cytoplasm]
   Note: pseudo-reaction part of the SLIMEr formalism (PR #112); units in mg/gDWh

50. phosphatidyl-L-serine (1-18:1, 2-16:1) [endoplasmic reticulum membrane] SLIME rxn
   phosphatidyl-L-serine (1-18:1, 2-16:1) [endoplasmic reticulum membrane] -> 0.760002 phosphatidyl-L-serine backbone [endoplasmic reticulum membrane] + 0.254413 C16:1 chain [cytoplasm] + 0.282467 C18:1 chain [cytoplasm]
   Note: pseudo-reaction part of the SLIMEr formalism (PR #112); units in mg/gDWh

51. phosphatidyl-L-serine (1-16:0, 2-18:1) [endoplasmic reticulum membrane] SLIME rxn
   phosphatidyl-L-serine (1-16:0, 2-18:1) [endoplasmic reticulum membrane] -> 0.762018 phosphatidyl-L-serine backbone [endoplasmic reticulum membrane] + 0.256429 C16:0 chain [cytoplasm] + 0.282467 C18:1 chain [cytoplasm]
   Note: pseudo-reaction part of the SLIMEr formalism (PR #112); units in mg/gDWh

52. phosphatidyl-L-serine (1-16:1, 2-18:1) [endoplasmic reticulum membrane] SLIME rxn
   phosphatidyl-L-serine (1-16:1, 2-18:1) [endoplasmic reticulum membrane] -> 0.760002 phosphatidyl-L-serine backbone [endoplasmic reticulum membrane] + 0.254413 C16:1 chain [cytoplasm] + 0.282467 C18:1 chain [cytoplasm]
   Note: pseudo-reaction part of the SLIMEr formalism (PR #112); units in mg/gDWh

53. phosphatidyl-L-serine (1-18:0, 2-18:1) [endoplasmic reticulum membrane] SLIME rxn
   phosphatidyl-L-serine (1-18:0, 2-18:1) [endoplasmic reticulum membrane] -> 0.790072 phosphatidyl-L-serine backbone [endoplasmic reticulum membrane] + 0.284483 C18:0 chain [cytoplasm] + 0.282467 C18:1 chain [cytoplasm]
   Note: pseudo-reaction part of the SLIMEr formalism (PR #112); units in mg/gDWh

54. phosphatidyl-L-serine (1-18:1, 2-18:1) [endoplasmic reticulum membrane] SLIME rxn
   phosphatidyl-L-serine (1-18:1, 2-18:1) [endoplasmic reticulum membrane] -> 0.788056 phosphatidyl-L-serine backbone [endoplasmic reticulum membrane] + 0.564934 C18:1 chain [cytoplasm]
   Note: pseudo-reaction part of the SLIMEr formalism (PR #112); units in mg/gDWh

55. phosphatidylcholine (1-16:0, 2-16:1) [endoplasmic reticulum membrane] SLIME rxn
   phosphatidylcholine (1-16:0, 2-16:1) [endoplasmic reticulum membrane] -> 0.732035 phosphatidylcholine backbone [endoplasmic reticulum membrane] + 0.256429 C16:0 chain [cytoplasm] + 0.254413 C16:1 chain [cytoplasm]
   Note: pseudo-reaction part of the SLIMEr formalism (PR #112); units in mg/gDWh

56. phosphatidylcholine (1-16:1, 2-16:1) [endoplasmic reticulum membrane] SLIME rxn
   phosphatidylcholine (1-16:1, 2-16:1) [endoplasmic reticulum membrane] -> 0.730019 phosphatidylcholine backbone [endoplasmic reticulum membrane] + 0.508826 C16:1 chain [cytoplasm]
   Note: pseudo-reaction part of the SLIMEr formalism (PR #112); units in mg/gDWh

57. phosphatidylcholine (1-18:0, 2-16:1) [endoplasmic reticulum membrane] SLIME rxn
   phosphatidylcholine (1-18:0, 2-16:1) [endoplasmic reticulum membrane] -> 0.744089 phosphatidylcholine backbone [endoplasmic reticulum membrane] + 0.254413 C16:1 chain [cytoplasm] + 0.284483 C18:0 chain [cytoplasm]
   Note: pseudo-reaction part of the SLIMEr formalism (PR #112); units in mg/gDWh

58. phosphatidylcholine (1-18:1, 2-16:1) [endoplasmic reticulum membrane] SLIME rxn
   phosphatidylcholine (1-18:1, 2-16:1) [endoplasmic reticulum membrane] -> 0.742074 phosphatidylcholine backbone [endoplasmic reticulum membrane] + 0.254413 C16:1 chain [cytoplasm] + 0.282467 C18:1 chain [cytoplasm]
   Note: pseudo-reaction part of the SLIMEr formalism (PR #112); units in mg/gDWh

59. phosphatidylcholine (1-16:0, 2-18:1) [endoplasmic reticulum membrane] SLIME rxn
   phosphatidylcholine (1-16:0, 2-18:1) [endoplasmic reticulum membrane] -> 0.760089 phosphatidylcholine backbone [endoplasmic reticulum membrane] + 0.256429 C16:0 chain [cytoplasm] + 0.282467 C18:1 chain [cytoplasm]
   Note: pseudo-reaction part of the SLIMEr formalism (PR #112); units in mg/gDWh

60. phosphatidylcholine (1-16:1, 2-18:1) [endoplasmic reticulum membrane] SLIME rxn
   phosphatidylcholine (1-16:1, 2-18:1) [endoplasmic reticulum membrane] -> 0.758073 phosphatidylcholine backbone [endoplasmic reticulum membrane] + 0.254413 C16:1 chain [cytoplasm] + 0.282467 C18:1 chain [cytoplasm]
   Note: pseudo-reaction part of the SLIMEr formalism (PR #112); units in mg/gDWh

61. phosphatidylcholine (1-18:0, 2-18:1) [endoplasmic reticulum membrane] SLIME rxn
   phosphatidylcholine (1-18:0, 2-18:1) [endoplasmic reticulum membrane] -> 0.772143 phosphatidylcholine backbone [endoplasmic reticulum membrane] + 0.284483 C18:0 chain [cytoplasm] + 0.282467 C18:1 chain [cytoplasm]
   Note: pseudo-reaction part of the SLIMEr formalism (PR #112); units in mg/gDWh

62. phosphatidylcholine (1-18:1, 2-18:1) [endoplasmic reticulum membrane] SLIME rxn
   phosphatidylcholine (1-18:1, 2-18:1) [endoplasmic reticulum membrane] -> 0.770127 phosphatidylcholine backbone [endoplasmic reticulum membrane] + 0.564934 C18:1 chain [cytoplasm]
   Note: pseudo-reaction part of the SLIMEr formalism (PR #112); units in mg/gDWh

63. phosphatidylethanolamine (1-16:0, 2-16:1) [endoplasmic reticulum membrane] SLIME rxn
   phosphatidylethanolamine (1-16:0, 2-16:1) [endoplasmic reticulum membrane] -> 0.689954 phosphatidylethanolamine backbone [endoplasmic reticulum membrane] + 0.256429 C16:0 chain [cytoplasm] + 0.254413 C16:1 chain [cytoplasm]
   Note: pseudo-reaction part of the SLIMEr formalism (PR #112); units in mg/gDWh

64. phosphatidylethanolamine (1-16:1, 2-16:1) [endoplasmic reticulum membrane] SLIME rxn
   phosphatidylethanolamine (1-16:1, 2-16:1) [endoplasmic reticulum membrane] -> 0.687939 phosphatidylethanolamine backbone [endoplasmic reticulum membrane] + 0.508826 C16:1 chain [cytoplasm]
   Note: pseudo-reaction part of the SLIMEr formalism (PR #112); units in mg/gDWh

65. phosphatidylethanolamine (1-18:0, 2-16:1) [endoplasmic reticulum membrane] SLIME rxn
   phosphatidylethanolamine (1-18:0, 2-16:1) [endoplasmic reticulum membrane] -> 0.718008 phosphatidylethanolamine backbone [endoplasmic reticulum membrane] + 0.254413 C16:1 chain [cytoplasm] + 0.284483 C18:0 chain [cytoplasm]
   Note: pseudo-reaction part of the SLIMEr formalism (PR #112); units in mg/gDWh

66. phosphatidylethanolamine (1-18:1, 2-16:1) [endoplasmic reticulum membrane] SLIME rxn
   phosphatidylethanolamine (1-18:1, 2-16:1) [endoplasmic reticulum membrane] -> 0.715992 phosphatidylethanolamine backbone [endoplasmic reticulum membrane] + 0.254413 C16:1 chain [cytoplasm] + 0.282467 C18:1 chain [cytoplasm]
   Note: pseudo-reaction part of the SLIMEr formalism (PR #112); units in mg/gDWh

67. phosphatidylethanolamine (1-16:0, 2-18:1) [endoplasmic reticulum membrane] SLIME rxn
   phosphatidylethanolamine (1-16:0, 2-18:1) [endoplasmic reticulum membrane] -> 0.718008 phosphatidylethanolamine backbone [endoplasmic reticulum membrane] + 0.256429 C16:0 chain [cytoplasm] + 0.282467 C18:1 chain [cytoplasm]
   Note: pseudo-reaction part of the SLIMEr formalism (PR #112); units in mg/gDWh

68. phosphatidylethanolamine (1-16:1, 2-18:1) [endoplasmic reticulum membrane] SLIME rxn
   phosphatidylethanolamine (1-16:1, 2-18:1) [endoplasmic reticulum membrane] -> 0.715992 phosphatidylethanolamine backbone [endoplasmic reticulum membrane] + 0.254413 C16:1 chain [cytoplasm] + 0.282467 C18:1 chain [cytoplasm]
   Note: pseudo-reaction part of the SLIMEr formalism (PR #112); units in mg/gDWh

69. phosphatidylethanolamine (1-18:0, 2-18:1) [endoplasmic reticulum membrane] SLIME rxn
   phosphatidylethanolamine (1-18:0, 2-18:1) [endoplasmic reticulum membrane] -> 0.746062 phosphatidylethanolamine backbone [endoplasmic reticulum membrane] + 0.284483 C18:0 chain [cytoplasm] + 0.282467 C18:1 chain [cytoplasm]
   Note: pseudo-reaction part of the SLIMEr formalism (PR #112); units in mg/gDWh

70. phosphatidylethanolamine (1-18:1, 2-18:1) [endoplasmic reticulum membrane] SLIME rxn
   phosphatidylethanolamine (1-18:1, 2-18:1) [endoplasmic reticulum membrane] -> 0.744046 phosphatidylethanolamine backbone [endoplasmic reticulum membrane] + 0.564934 C18:1 chain [cytoplasm]
   Note: pseudo-reaction part of the SLIMEr formalism (PR #112); units in mg/gDWh

71. triglyceride (1-16:0, 2-16:1, 3-16:0) [endoplasmic reticulum membrane] SLIME rxn
   triglyceride (1-16:0, 2-16:1, 3-16:0) [endoplasmic reticulum membrane] -> 0.80532 triglyceride backbone [endoplasmic reticulum membrane] + 0.512858 C16:0 chain [cytoplasm] + 0.254413 C16:1 chain [cytoplasm]
   Note: pseudo-reaction part of the SLIMEr formalism (PR #112); units in mg/gDWh

72. triglyceride (1-16:0, 2-18:1, 3-16:0) [endoplasmic reticulum membrane] SLIME rxn
   triglyceride (1-16:0, 2-18:1, 3-16:0) [endoplasmic reticulum membrane] -> 0.833373 triglyceride backbone [endoplasmic reticulum membrane] + 0.512858 C16:0 chain [cytoplasm] + 0.282467 C18:1 chain [cytoplasm]
   Note: pseudo-reaction part of the SLIMEr formalism (PR #112); units in mg/gDWh

73. triglyceride (1-16:1, 2-16:1, 3-16:0) [endoplasmic reticulum membrane] SLIME rxn
   triglyceride (1-16:1, 2-16:1, 3-16:0) [endoplasmic reticulum membrane] -> 0.803304 triglyceride backbone [endoplasmic reticulum membrane] + 0.256429 C16:0 chain [cytoplasm] + 0.508826 C16:1 chain [cytoplasm]
   Note: pseudo-reaction part of the SLIMEr formalism (PR #112); units in mg/gDWh

74. triglyceride (1-16:1, 2-18:1, 3-16:0) [endoplasmic reticulum membrane] SLIME rxn
   triglyceride (1-16:1, 2-18:1, 3-16:0) [endoplasmic reticulum membrane] -> 0.831358 triglyceride backbone [endoplasmic reticulum membrane] + 0.256429 C16:0 chain [cytoplasm] + 0.254413 C16:1 chain [cytoplasm] + 0.282467 C18:1 chain [cytoplasm]
   Note: pseudo-reaction part of the SLIMEr formalism (PR #112); units in mg/gDWh

75. triglyceride (1-18:0, 2-16:1, 3-16:0) [endoplasmic reticulum membrane] SLIME rxn
   triglyceride (1-18:0, 2-16:1, 3-16:0) [endoplasmic reticulum membrane] -> 0.833373 triglyceride backbone [endoplasmic reticulum membrane] + 0.256429 C16:0 chain [cytoplasm] + 0.254413 C16:1 chain [cytoplasm] + 0.284483 C18:0 chain [cytoplasm]
   Note: pseudo-reaction part of the SLIMEr formalism (PR #112); units in mg/gDWh

76. triglyceride (1-18:0, 2-18:1, 3-16:0) [endoplasmic reticulum membrane] SLIME rxn
   triglyceride (1-18:0, 2-18:1, 3-16:0) [endoplasmic reticulum membrane] -> 0.861427 triglyceride backbone [endoplasmic reticulum membrane] + 0.256429 C16:0 chain [cytoplasm] + 0.284483 C18:0 chain [cytoplasm] + 0.282467 C18:1 chain [cytoplasm]
   Note: pseudo-reaction part of the SLIMEr formalism (PR #112); units in mg/gDWh

77. triglyceride (1-18:1, 2-16:1, 3-16:0) [endoplasmic reticulum membrane] SLIME rxn
   triglyceride (1-18:1, 2-16:1, 3-16:0) [endoplasmic reticulum membrane] -> 0.831358 triglyceride backbone [endoplasmic reticulum membrane] + 0.256429 C16:0 chain [cytoplasm] + 0.254413 C16:1 chain [cytoplasm] + 0.282467 C18:1 chain [cytoplasm]
   Note: pseudo-reaction part of the SLIMEr formalism (PR #112); units in mg/gDWh

78. triglyceride (1-18:1, 2-18:1, 3-16:0) [endoplasmic reticulum membrane] SLIME rxn
   triglyceride (1-18:1, 2-18:1, 3-16:0) [endoplasmic reticulum membrane] -> 0.859411 triglyceride backbone [endoplasmic reticulum membrane] + 0.256429 C16:0 chain [cytoplasm] + 0.564934 C18:1 chain [cytoplasm]
   Note: pseudo-reaction part of the SLIMEr formalism (PR #112); units in mg/gDWh

79. triglyceride (1-16:0, 2-16:1, 3-16:1) [endoplasmic reticulum membrane] SLIME rxn
   triglyceride (1-16:0, 2-16:1, 3-16:1) [endoplasmic reticulum membrane] -> 0.803304 triglyceride backbone [endoplasmic reticulum membrane] + 0.256429 C16:0 chain [cytoplasm] + 0.508826 C16:1 chain [cytoplasm]
   Note: pseudo-reaction part of the SLIMEr formalism (PR #112); units in mg/gDWh

80. triglyceride (1-16:0, 2-18:1, 3-16:1) [endoplasmic reticulum membrane] SLIME rxn
   triglyceride (1-16:0, 2-18:1, 3-16:1) [endoplasmic reticulum membrane] -> 0.831358 triglyceride backbone [endoplasmic reticulum membrane] + 0.256429 C16:0 chain [cytoplasm] + 0.254413 C16:1 chain [cytoplasm] + 0.282467 C18:1 chain [cytoplasm]
   Note: pseudo-reaction part of the SLIMEr formalism (PR #112); units in mg/gDWh

81. triglyceride (1-16:1, 2-16:1, 3-16:1) [endoplasmic reticulum membrane] SLIME rxn
   triglyceride (1-16:1, 2-16:1, 3-16:1) [endoplasmic reticulum membrane] -> 0.801288 triglyceride backbone [endoplasmic reticulum membrane] + 0.763239 C16:1 chain [cytoplasm]
   Note: pseudo-reaction part of the SLIMEr formalism (PR #112); units in mg/gDWh

82. triglyceride (1-16:1, 2-18:1, 3-16:1) [endoplasmic reticulum membrane] SLIME rxn
   triglyceride (1-16:1, 2-18:1, 3-16:1) [endoplasmic reticulum membrane] -> 0.829342 triglyceride backbone [endoplasmic reticulum membrane] + 0.508826 C16:1 chain [cytoplasm] + 0.282467 C18:1 chain [cytoplasm]
   Note: pseudo-reaction part of the SLIMEr formalism (PR #112); units in mg/gDWh

83. triglyceride (1-18:0, 2-16:1, 3-16:1) [endoplasmic reticulum membrane] SLIME rxn
   triglyceride (1-18:0, 2-16:1, 3-16:1) [endoplasmic reticulum membrane] -> 0.831358 triglyceride backbone [endoplasmic reticulum membrane] + 0.508826 C16:1 chain [cytoplasm] + 0.284483 C18:0 chain [cytoplasm]
   Note: pseudo-reaction part of the SLIMEr formalism (PR #112); units in mg/gDWh

84. triglyceride (1-18:0, 2-18:1, 3-16:1) [endoplasmic reticulum membrane] SLIME rxn
   triglyceride (1-18:0, 2-18:1, 3-16:1) [endoplasmic reticulum membrane] -> 0.859411 triglyceride backbone [endoplasmic reticulum membrane] + 0.254413 C16:1 chain [cytoplasm] + 0.284483 C18:0 chain [cytoplasm] + 0.282467 C18:1 chain [cytoplasm]
   Note: pseudo-reaction part of the SLIMEr formalism (PR #112); units in mg/gDWh

85. triglyceride (1-18:1, 2-16:1, 3-16:1) [endoplasmic reticulum membrane] SLIME rxn
   triglyceride (1-18:1, 2-16:1, 3-16:1) [endoplasmic reticulum membrane] -> 0.829342 triglyceride backbone [endoplasmic reticulum membrane] + 0.508826 C16:1 chain [cytoplasm] + 0.282467 C18:1 chain [cytoplasm]
   Note: pseudo-reaction part of the SLIMEr formalism (PR #112); units in mg/gDWh

86. triglyceride (1-18:1, 2-18:1, 3-16:1) [endoplasmic reticulum membrane] SLIME rxn
   triglyceride (1-18:1, 2-18:1, 3-16:1) [endoplasmic reticulum membrane] -> 0.857395 triglyceride backbone [endoplasmic reticulum membrane] + 0.254413 C16:1 chain [cytoplasm] + 0.564934 C18:1 chain [cytoplasm]
   Note: pseudo-reaction part of the SLIMEr formalism (PR #112); units in mg/gDWh

87. triglyceride (1-16:0, 2-16:1, 3-18:0) [endoplasmic reticulum membrane] SLIME rxn
   triglyceride (1-16:0, 2-16:1, 3-18:0) [endoplasmic reticulum membrane] -> 0.833373 triglyceride backbone [endoplasmic reticulum membrane] + 0.256429 C16:0 chain [cytoplasm] + 0.254413 C16:1 chain [cytoplasm] + 0.284483 C18:0 chain [cytoplasm]
   Note: pseudo-reaction part of the SLIMEr formalism (PR #112); units in mg/gDWh

88. triglyceride (1-16:0, 2-18:1, 3-18:0) [endoplasmic reticulum membrane] SLIME rxn
   triglyceride (1-16:0, 2-18:1, 3-18:0) [endoplasmic reticulum membrane] -> 0.861427 triglyceride backbone [endoplasmic reticulum membrane] + 0.256429 C16:0 chain [cytoplasm] + 0.284483 C18:0 chain [cytoplasm] + 0.282467 C18:1 chain [cytoplasm]
   Note: pseudo-reaction part of the SLIMEr formalism (PR #112); units in mg/gDWh

89. triglyceride (1-16:1, 2-16:1, 3-18:0) [endoplasmic reticulum membrane] SLIME rxn
   triglyceride (1-16:1, 2-16:1, 3-18:0) [endoplasmic reticulum membrane] -> 0.831358 triglyceride backbone [endoplasmic reticulum membrane] + 0.508826 C16:1 chain [cytoplasm] + 0.284483 C18:0 chain [cytoplasm]
   Note: pseudo-reaction part of the SLIMEr formalism (PR #112); units in mg/gDWh

90. triglyceride (1-16:1, 2-18:1, 3-18:0) [endoplasmic reticulum membrane] SLIME rxn
   triglyceride (1-16:1, 2-18:1, 3-18:0) [endoplasmic reticulum membrane] -> 0.859411 triglyceride backbone [endoplasmic reticulum membrane] + 0.254413 C16:1 chain [cytoplasm] + 0.284483 C18:0 chain [cytoplasm] + 0.282467 C18:1 chain [cytoplasm]
   Note: pseudo-reaction part of the SLIMEr formalism (PR #112); units in mg/gDWh

91. triglyceride (1-18:0, 2-16:1, 3-18:0) [endoplasmic reticulum membrane] SLIME rxn
   triglyceride (1-18:0, 2-16:1, 3-18:0) [endoplasmic reticulum membrane] -> 0.861427 triglyceride backbone [endoplasmic reticulum membrane] + 0.254413 C16:1 chain [cytoplasm] + 0.568965 C18:0 chain [cytoplasm]
   Note: pseudo-reaction part of the SLIMEr formalism (PR #112); units in mg/gDWh

92. triglyceride (1-18:0, 2-18:1, 3-18:0) [endoplasmic reticulum membrane] SLIME rxn
   triglyceride (1-18:0, 2-18:1, 3-18:0) [endoplasmic reticulum membrane] -> 0.889481 triglyceride backbone [endoplasmic reticulum membrane] + 0.568965 C18:0 chain [cytoplasm] + 0.282467 C18:1 chain [cytoplasm]
   Note: pseudo-reaction part of the SLIMEr formalism (PR #112); units in mg/gDWh

93. triglyceride (1-18:1, 2-16:1, 3-18:0) [endoplasmic reticulum membrane] SLIME rxn
   triglyceride (1-18:1, 2-16:1, 3-18:0) [endoplasmic reticulum membrane] -> 0.859411 triglyceride backbone [endoplasmic reticulum membrane] + 0.254413 C16:1 chain [cytoplasm] + 0.284483 C18:0 chain [cytoplasm] + 0.282467 C18:1 chain [cytoplasm]
   Note: pseudo-reaction part of the SLIMEr formalism (PR #112); units in mg/gDWh

94. triglyceride (1-18:1, 2-18:1, 3-18:0) [endoplasmic reticulum membrane] SLIME rxn
   triglyceride (1-18:1, 2-18:1, 3-18:0) [endoplasmic reticulum membrane] -> 0.887465 triglyceride backbone [endoplasmic reticulum membrane] + 0.284483 C18:0 chain [cytoplasm] + 0.564934 C18:1 chain [cytoplasm]
   Note: pseudo-reaction part of the SLIMEr formalism (PR #112); units in mg/gDWh

95. triglyceride (1-16:0, 2-16:1, 3-18:1) [endoplasmic reticulum membrane] SLIME rxn
   triglyceride (1-16:0, 2-16:1, 3-18:1) [endoplasmic reticulum membrane] -> 0.831358 triglyceride backbone [endoplasmic reticulum membrane] + 0.256429 C16:0 chain [cytoplasm] + 0.254413 C16:1 chain [cytoplasm] + 0.282467 C18:1 chain [cytoplasm]
   Note: pseudo-reaction part of the SLIMEr formalism (PR #112); units in mg/gDWh